1916232.0 (lanl/friendlyNets): Ubiquinone and other terpenoid-quinone biosynthesis
Organism: Candidatus Gastranaerophilales bacterium HUM_20
11 reactions and 3 genes.
The model file names no subsystems; reactions are grouped by the subsystem or pathway that their identifiers have in BiGG, VMH, KEGG or MetaCyc, so a group may be only a fragment of its pathway.

1. L-Tyrosine:2-oxoglutarate aminotransferase, EC 2.6.1.1, 2.6.1.5, 2.6.1.57
   2-Oxoglutarate + L-Tyrosine <-> L-Glutamate + p-hydroxyphenylpyruvate  (cytosol)
   Genes: DAB22482.1 or DAB18619.1

2. chorismate pyruvate-lyase (4-hydroxybenzoate-forming), EC 4.1.3.40
   Chorismate -> 4-Hydroxybenzoate + Pyruvate  (cytosol)

3. all-trans-octaprenyl-diphosphate:4-hydroxybenzoate 3-octaprenyltransferase, EC 2.5.1.-, 2.5.1.39
   4-Hydroxybenzoate + Farnesylfarnesylgeraniol -> 3-Octaprenyl-4-hydroxybenzoate + PPi + H+  (cytosol)

4. Chorismate hydroxymutase, EC 5.4.4.2, 5.4.99.6
   Chorismate -> Isochorismate  (cytosol)

5. 2-succinyl-5-enolpyruvyl-6-hydroxy-3-cyclohexene-1-carboxylate synthase, EC 2.2.1.9
   2-Oxoglutarate + H+ + Isochorismate -> 2-Succinyl-5-enolpyruvyl-6-hydroxy-3-cyclohexene-1-carboxylate + CO2  (cytosol)
   Genes: DAB19857.1

6. 2-succinyl-6-hydroxy-2,4-cyclohexadiene-1-carboxylate synthase, EC 4.2.99.20
   2-Succinyl-5-enolpyruvyl-6-hydroxy-3-cyclohexene-1-carboxylate -> SHCHC + Pyruvate  (cytosol)

7. (1R,6R)-6-hydroxy-2-succinylcyclohexa-2,4-diene-1-carboxylate hydrolyase (2-succinylbenzoate-forming), EC 4.2.1.113
   SHCHC -> H2O + Succinylbenzoate  (cytosol)

8. O-Succinylbenzoate:CoA ligase (AMP-forming), EC 6.2.1.26
   Succinylbenzoate + ATP + CoA -> PPi + AMP + H+ + Succinylbenzoyl-CoA  (cytosol)

9. rxn03396, EC 1.14.13.-
   2-Octaprenyl-6-methoxyphenol + NADPH + O2 -> H2O + NADP + H+ + 2-Octaprenyl-6-methoxy-1,4-benzoquinone  (cytosol)

10. rxn03397_c0, EC 2.1.1.201
   2-Octaprenyl-6-methoxy-1,4-benzoquinone + S-Adenosyl-L-methionine -> 2-Octaprenyl-3-methyl-6-methoxy-1,4-benzoquinone + S-Adenosyl-homocysteine + H+  (cytosol)

11. 2-Octaprenyl-3-methyl-6-methoxy-1,4-benzoquinone ,NADPH2:oxygen oxidoreductase, EC 1.14.13.-
   NADPH + O2 + H+ + 2-Octaprenyl-3-methyl-6-methoxy-1,4-benzoquinone -> 2-Octaprenyl-3-methyl-5-hydroxy-6-methoxy-1,4-benzoquinone + H2O + NADP  (cytosol)